glucosinolate biosynthesis from phenylalanine in an organism or community that the file does not name
Subsystem of C_beijerinckii_791 (DriesClose/Validation-PaRMMoSaHN), a genome-scale metabolic model of an organism or community that the file does not name. It holds 7 reactions and 7 genes.

reaction | equation | compartment | EC | gene rule | PMID
rxn00566_c0: L-Cysteine hydrogen-sulfide-lyase (deaminating; pyruvate-forming) | H2O + L-Cysteine → H+ + Pyruvate + NH3 + H2S | cytosol | 4.4.1.1, 4.2.1.15 | HFBJIN_01355 or HFBJIN_01360 or HFBJIN_03310 or HFBJIN_03375 or HFBJIN_03410 or HFBJIN_04290 or HFBJIN_18215 | -
rxn01735_c0: L-Cystine L-Cysteine-lyase (deaminating) | H2O + L-Cystine ⇌ Pyruvate + NH3 + Thiocysteine | cytosol | 4.4.1.1, 4.2.1.15 | HFBJIN_01355 or HFBJIN_01360 or HFBJIN_03310 or HFBJIN_03375 or HFBJIN_03410 or HFBJIN_04290 or HFBJIN_18215 | -
rxn00950_c0: Cystathionine L-homocysteine-lyase (deaminating) | H2O + Cystathionine → Pyruvate + NH3 + Homocysteine | cytosol | 4.4.1.13, 4.4.1.6, 4.4.1.8 | HFBJIN_01355 or HFBJIN_01360 or HFBJIN_03310 or HFBJIN_03410 or HFBJIN_04290 | -
rxn03379_c0: Selenocystathionine L-homocysteine-lyase (deaminating) | H2O + Selenocystathionine → Pyruvate + NH3 + Selenohomocysteine | cytosol | 4.4.1.13, 4.4.1.6, 4.4.1.8 | HFBJIN_01355 or HFBJIN_01360 or HFBJIN_03310 or HFBJIN_03410 or HFBJIN_04290 | -
rxn06282_c0: S-Alkyl-L-cysteine alkylthiol-lyase (deaminating) | H2O + H+ + S-Alkyl-L-cysteine → Pyruvate + NH3 + Alkyl thiol | cytosol | 4.4.1.13, 4.4.1.6, 4.4.1.8 | HFBJIN_01355 or HFBJIN_01360 or HFBJIN_03310 or HFBJIN_03410 or HFBJIN_04290 | -
rxn06404_c0: RS-CH2-CH(NH3+)COO- thiol-lyase (deaminating) | H2O + H+ + S-Aryl-L-cysteine → Pyruvate + NH3 + RSH | cytosol | 4.4.1.13, 4.4.1.6, 4.4.1.8 | HFBJIN_01355 or HFBJIN_01360 or HFBJIN_03310 or HFBJIN_03410 or HFBJIN_04290 | -
rxn15166_c0: L-cystathionine L-homocysteine-lyase (deaminating; pyruvate-forming) | H2O + (2R)-2-azaniumyl-4-{[(2R)-2-azaniumyl-2-carboxylatoethyl]sulfanyl}butanoate → Pyruvate + NH3 + Homocysteine | cytosol | 4.4.1.13, 4.4.1.6, 4.4.1.8 | HFBJIN_01355 or HFBJIN_01360 or HFBJIN_03310 or HFBJIN_03410 or HFBJIN_04290 | -

Genes: HFBJIN_01355, HFBJIN_01360, HFBJIN_03310, HFBJIN_03375, HFBJIN_03410, HFBJIN_04290, HFBJIN_18215